Path2Models BMID000000140649: Glucosinolate biosynthesis
Organism: Desulfohalobium retbaense (strain DSM 5692)
3 reactions and 3 genes.
The model assigns no subsystems; reactions are grouped by the KEGG pathway of their KEGG reaction, so a group may be only a fragment of its pathway. Arrows are two-way because the pipeline did not curate directions.

reaction | equation | compartment | EC | gene rule | PMID
L-Valine:2-oxoglutarate aminotransferase | 3-methyl-2-oxobutanoate + L-glutamate <=> L-valine zwitterion + 2-oxoglutarate | intracellular | 2.6.1.42, 2.6.1.6 | Dret_0505 or Dret_1107 or MetaCyc_GHRJ_509_MONOMER | -
L-Isoleucine:2-oxoglutarate aminotransferase | 2-oxoglutarate + L-isoleucine zwitterion <=> (S)-3-methyl-2-oxovalerate + L-glutamate | intracellular | 2.6.1.42, 2.6.1.67 | Dret_0505 or Dret_1107 or MetaCyc_GHRJ_509_MONOMER | -
L-Leucine:2-oxoglutarate aminotransferase | 4-methyl-2-oxopentanoate + L-glutamate <=> L-leucine zwitterion + 2-oxoglutarate | intracellular | 2.6.1.42, 2.6.1.6, 2.6.1.67 | Dret_0505 or Dret_1107 or MetaCyc_GHRJ_509_MONOMER | -

Genes: Dret_0505, Dret_1107, MetaCyc_GHRJ_509_MONOMER